A KEGG organism pathway
Organism: Brucella suis ATCC 23445 (Prokaryotes > Bacteria > Alphaproteobacteria > Brucella)
Derived from the reference map by orthology, which does not show that the pathway is active here.

## Reaction sequence 1
Step 1: Acetyl-[acyl-carrier protein] + Malonyl-[acyl-carrier protein] => Acetoacetyl-[acp]. Acetyl-[acyl-carrier protein] + Malonyl-[acyl-carrier protein] <=> Acetoacetyl-[acp] + CO2 + Acyl-carrier protein (R04355, EC 2.3.1.179, 2.3.1.41). Catalysed by 3-oxoacyl-[acyl-carrier-protein] synthase I: BSUIS_A2009; 3-oxoacyl-[acyl-carrier-protein] synthase II: BSUIS_A0487, tcmK (BSUIS_A0891), BSUIS_A0892.
Step 2: Acetoacetyl-[acp] <=> (3R)-3-Hydroxybutanoyl-[acyl-carrier protein]. (3R)-3-Hydroxybutanoyl-[acyl-carrier protein] + NADP+ <=> Acetoacetyl-[acp] + NADPH + H+ (R04533, EC 1.1.1.100). Catalysed by 3-oxoacyl-[acyl-carrier protein] reductase: BSUIS_B0399, BSUIS_B0032, BSUIS_B0769, BSUIS_B1008, nodG (BSUIS_A0484).
Step 3: (3R)-3-Hydroxybutanoyl-[acyl-carrier protein] <=> But-2-enoyl-[acyl-carrier protein]. (3R)-3-Hydroxybutanoyl-[acyl-carrier protein] <=> But-2-enoyl-[acyl-carrier protein] + H2O (R04428, EC 4.2.1.59). Catalysed by 3-hydroxyacyl-[acyl-carrier protein] dehydratase / trans-2-decenoyl-[acyl-carrier protein] isomerase: fabA (BSUIS_A2010); 3-hydroxyacyl-[acyl-carrier-protein] dehydratase: fabZ (BSUIS_A1200).
Step 4: But-2-enoyl-[acyl-carrier protein] <=> Butyryl-[acp]. Butyryl-[acp] + NAD+ <=> But-2-enoyl-[acyl-carrier protein] + NADH + H+ (R04429, EC 1.3.1.9). Catalysed by enoyl-[acyl-carrier protein] reductase I: fabI (BSUIS_A0445), fabI (BSUIS_A2008). Alternatively: Butyryl-[acp] + NADP+ <=> But-2-enoyl-[acyl-carrier protein] + NADPH + H+ (R04430, EC 1.3.1.10). Catalysed by enoyl-[acyl-carrier protein] reductase I: fabI.
Step 5: Butyryl-[acp] + Malonyl-[acyl-carrier protein] => 3-Oxohexanoyl-[acp]. Butyryl-[acp] + Malonyl-[acyl-carrier protein] <=> 3-Oxohexanoyl-[acp] + CO2 + Acyl-carrier protein (R04952, EC 2.3.1.179, 2.3.1.41). Catalysed by 3-oxoacyl-[acyl-carrier-protein] synthase I: BSUIS_A2009; 3-oxoacyl-[acyl-carrier-protein] synthase II: BSUIS_A0487, tcmK, BSUIS_A0892.
Step 6: 3-Oxohexanoyl-[acp] <=> (3R)-3-Hydroxyhexanoyl-[acyl-carrier protein]. (3R)-3-Hydroxyhexanoyl-[acyl-carrier protein] + NADP+ <=> 3-Oxohexanoyl-[acp] + NADPH + H+ (R04953, EC 1.1.1.100). Catalysed by 3-oxoacyl-[acyl-carrier protein] reductase: BSUIS_B0399, BSUIS_B0032, BSUIS_B0769, BSUIS_B1008, nodG.
Step 7: (3R)-3-Hydroxyhexanoyl-[acyl-carrier protein] <=> trans-Hex-2-enoyl-[acp]. (3R)-3-Hydroxyhexanoyl-[acyl-carrier protein] <=> trans-Hex-2-enoyl-[acp] + H2O (R04954, EC 4.2.1.59). Catalysed by 3-hydroxyacyl-[acyl-carrier protein] dehydratase / trans-2-decenoyl-[acyl-carrier protein] isomerase: fabA; 3-hydroxyacyl-[acyl-carrier-protein] dehydratase: fabZ.
Step 8: trans-Hex-2-enoyl-[acp] <=> Hexanoyl-[acp]. Hexanoyl-[acp] + NAD+ <=> trans-Hex-2-enoyl-[acp] + NADH + H+ (R04955, EC 1.3.1.9). Catalysed by enoyl-[acyl-carrier protein] reductase I: fabI. Alternatively: Hexanoyl-[acp] + NADP+ <=> trans-Hex-2-enoyl-[acp] + NADPH + H+ (R04956, EC 1.3.1.10). Catalysed by enoyl-[acyl-carrier protein] reductase I: fabI.
Step 9: Hexanoyl-[acp] + Malonyl-[acyl-carrier protein] => 3-Oxooctanoyl-[acp]. Hexanoyl-[acp] + Malonyl-[acyl-carrier protein] <=> 3-Oxooctanoyl-[acp] + CO2 + Acyl-carrier protein (R04957, EC 2.3.1.179, 2.3.1.41). Catalysed by 3-oxoacyl-[acyl-carrier-protein] synthase I: BSUIS_A2009; 3-oxoacyl-[acyl-carrier-protein] synthase II: BSUIS_A0487, tcmK, BSUIS_A0892.
Step 10: 3-Oxooctanoyl-[acp] <=> (3R)-3-Hydroxyoctanoyl-[acyl-carrier protein]. (3R)-3-Hydroxyoctanoyl-[acyl-carrier protein] + NADP+ <=> 3-Oxooctanoyl-[acp] + NADPH + H+ (R04536, EC 1.1.1.100). Catalysed by 3-oxoacyl-[acyl-carrier protein] reductase: BSUIS_B0399, BSUIS_B0032, BSUIS_B0769, BSUIS_B1008, nodG.
Step 11: (3R)-3-Hydroxyoctanoyl-[acyl-carrier protein] <=> trans-Oct-2-enoyl-[acp]. (3R)-3-Hydroxyoctanoyl-[acyl-carrier protein] <=> trans-Oct-2-enoyl-[acp] + H2O (R04537, EC 4.2.1.59). Catalysed by 3-hydroxyacyl-[acyl-carrier protein] dehydratase / trans-2-decenoyl-[acyl-carrier protein] isomerase: fabA; 3-hydroxyacyl-[acyl-carrier-protein] dehydratase: fabZ.
Step 12: trans-Oct-2-enoyl-[acp] <=> Octanoyl-[acp]. Octanoyl-[acp] + NAD+ <=> trans-Oct-2-enoyl-[acp] + NADH + H+ (R04958, EC 1.3.1.9). Catalysed by enoyl-[acyl-carrier protein] reductase I: fabI. Alternatively: Octanoyl-[acp] + NADP+ <=> trans-Oct-2-enoyl-[acp] + NADPH + H+ (R04959, EC 1.3.1.10). Catalysed by enoyl-[acyl-carrier protein] reductase I: fabI.
Step 13: Octanoyl-[acp] + Malonyl-[acyl-carrier protein] => 3-Oxodecanoyl-[acp]. Octanoyl-[acp] + Malonyl-[acyl-carrier protein] <=> 3-Oxodecanoyl-[acp] + CO2 + Acyl-carrier protein (R04960, EC 2.3.1.179, 2.3.1.41). Catalysed by 3-oxoacyl-[acyl-carrier-protein] synthase I: BSUIS_A2009; 3-oxoacyl-[acyl-carrier-protein] synthase II: BSUIS_A0487, tcmK, BSUIS_A0892.
Step 14: 3-Oxodecanoyl-[acp] <=> (3R)-3-Hydroxydecanoyl-[acyl-carrier protein]. (3R)-3-Hydroxydecanoyl-[acyl-carrier protein] + NADP+ <=> 3-Oxodecanoyl-[acp] + NADPH (R04534, EC 1.1.1.100). Catalysed by 3-oxoacyl-[acyl-carrier protein] reductase: BSUIS_B0399, BSUIS_B0032, BSUIS_B0769, BSUIS_B1008, nodG.
Step 15: (3R)-3-Hydroxydecanoyl-[acyl-carrier protein] <=> trans-Dec-2-enoyl-[acp]. (3R)-3-Hydroxydecanoyl-[acyl-carrier protein] <=> trans-Dec-2-enoyl-[acp] + H2O (R04535, EC 4.2.1.59). Catalysed by 3-hydroxyacyl-[acyl-carrier protein] dehydratase / trans-2-decenoyl-[acyl-carrier protein] isomerase: fabA; 3-hydroxyacyl-[acyl-carrier-protein] dehydratase: fabZ.
Step 16: trans-Dec-2-enoyl-[acp] <=> Decanoyl-[acp]. Decanoyl-[acp] + NAD+ <=> trans-Dec-2-enoyl-[acp] + NADH + H+ (R04961, EC 1.3.1.9). Catalysed by enoyl-[acyl-carrier protein] reductase I: fabI. Alternatively: Decanoyl-[acp] + NADP+ <=> trans-Dec-2-enoyl-[acp] + NADPH + H+ (R04962, EC 1.3.1.10). Catalysed by enoyl-[acyl-carrier protein] reductase I: fabI.
Step 17: Decanoyl-[acp] + Malonyl-[acyl-carrier protein] => 3-Oxododecanoyl-[acp]. Decanoyl-[acp] + Malonyl-[acyl-carrier protein] <=> 3-Oxododecanoyl-[acp] + CO2 + Acyl-carrier protein (R04963, EC 2.3.1.179, 2.3.1.41). Catalysed by 3-oxoacyl-[acyl-carrier-protein] synthase I: BSUIS_A2009; 3-oxoacyl-[acyl-carrier-protein] synthase II: BSUIS_A0487, tcmK, BSUIS_A0892.
Step 18: 3-Oxododecanoyl-[acp] <=> (3R)-3-Hydroxydodecanoyl-[acyl-carrier protein]. (3R)-3-Hydroxydodecanoyl-[acyl-carrier protein] + NADP+ <=> 3-Oxododecanoyl-[acp] + NADPH + H+ (R04964, EC 1.1.1.100). Catalysed by 3-oxoacyl-[acyl-carrier protein] reductase: BSUIS_B0399, BSUIS_B0032, BSUIS_B0769, BSUIS_B1008, nodG.
Step 19: (3R)-3-Hydroxydodecanoyl-[acyl-carrier protein] <=> trans-Dodec-2-enoyl-[acp]. (3R)-3-Hydroxydodecanoyl-[acyl-carrier protein] <=> trans-Dodec-2-enoyl-[acp] + H2O (R04965, EC 4.2.1.59). Catalysed by 3-hydroxyacyl-[acyl-carrier protein] dehydratase / trans-2-decenoyl-[acyl-carrier protein] isomerase: fabA; 3-hydroxyacyl-[acyl-carrier-protein] dehydratase: fabZ.
Step 20: trans-Dodec-2-enoyl-[acp] <=> Dodecanoyl-[acyl-carrier protein]. Dodecanoyl-[acyl-carrier protein] + NAD+ <=> trans-Dodec-2-enoyl-[acp] + NADH + H+ (R04724, EC 1.3.1.9). Catalysed by enoyl-[acyl-carrier protein] reductase I: fabI. Alternatively: Dodecanoyl-[acyl-carrier protein] + NADP+ <=> trans-Dodec-2-enoyl-[acp] + NADPH + H+ (R04725, EC 1.3.1.10). Catalysed by enoyl-[acyl-carrier protein] reductase I: fabI.
Step 21: Dodecanoyl-[acyl-carrier protein] + Malonyl-[acyl-carrier protein] => 3-Oxotetradecanoyl-[acp]. Dodecanoyl-[acyl-carrier protein] + Malonyl-[acyl-carrier protein] <=> 3-Oxotetradecanoyl-[acp] + CO2 + Acyl-carrier protein (R04726, EC 2.3.1.179, 2.3.1.41). Catalysed by 3-oxoacyl-[acyl-carrier-protein] synthase I: BSUIS_A2009; 3-oxoacyl-[acyl-carrier-protein] synthase II: BSUIS_A0487, tcmK, BSUIS_A0892.
Step 22: 3-Oxotetradecanoyl-[acp] <=> (3R)-3-Hydroxytetradecanoyl-[acyl-carrier protein]. (3R)-3-Hydroxytetradecanoyl-[acyl-carrier protein] + NADP+ <=> 3-Oxotetradecanoyl-[acp] + NADPH + H+ (R04566, EC 1.1.1.100). Catalysed by 3-oxoacyl-[acyl-carrier protein] reductase: BSUIS_B0399, BSUIS_B0032, BSUIS_B0769, BSUIS_B1008, nodG.
Step 23: (3R)-3-Hydroxytetradecanoyl-[acyl-carrier protein] <=> trans-Tetradec-2-enoyl-[acp]. (3R)-3-Hydroxytetradecanoyl-[acyl-carrier protein] <=> trans-Tetradec-2-enoyl-[acp] + H2O (R04568, EC 4.2.1.59). Catalysed by 3-hydroxyacyl-[acyl-carrier protein] dehydratase / trans-2-decenoyl-[acyl-carrier protein] isomerase: fabA; 3-hydroxyacyl-[acyl-carrier-protein] dehydratase: fabZ.
Step 24: trans-Tetradec-2-enoyl-[acp] <=> Tetradecanoyl-[acp]. Tetradecanoyl-[acp] + NAD+ <=> trans-Tetradec-2-enoyl-[acp] + NADH + H+ (R04966, EC 1.3.1.9). Catalysed by enoyl-[acyl-carrier protein] reductase I: fabI. Alternatively: Tetradecanoyl-[acp] + NADP+ <=> trans-Tetradec-2-enoyl-[acp] + NADPH + H+ (R04967, EC 1.3.1.10). Catalysed by enoyl-[acyl-carrier protein] reductase I: fabI.
Step 25: Tetradecanoyl-[acp] + Malonyl-[acyl-carrier protein] => 3-Oxohexadecanoyl-[acp]. Tetradecanoyl-[acp] + Malonyl-[acyl-carrier protein] <=> 3-Oxohexadecanoyl-[acp] + CO2 + Acyl-carrier protein (R04968, EC 2.3.1.179, 2.3.1.41). Catalysed by 3-oxoacyl-[acyl-carrier-protein] synthase I: BSUIS_A2009; 3-oxoacyl-[acyl-carrier-protein] synthase II: BSUIS_A0487, tcmK, BSUIS_A0892.
Step 26: 3-Oxohexadecanoyl-[acp] <=> (3R)-3-Hydroxypalmitoyl-[acyl-carrier protein]. (3R)-3-Hydroxypalmitoyl-[acyl-carrier protein] + NADP+ <=> 3-Oxohexadecanoyl-[acp] + NADPH + H+ (R04543, EC 1.1.1.100). Catalysed by 3-oxoacyl-[acyl-carrier protein] reductase: BSUIS_B0399, BSUIS_B0032, BSUIS_B0769, BSUIS_B1008, nodG.
Step 27: (3R)-3-Hydroxypalmitoyl-[acyl-carrier protein] <=> trans-Hexadec-2-enoyl-[acp]. (3R)-3-Hydroxypalmitoyl-[acyl-carrier protein] <=> trans-Hexadec-2-enoyl-[acp] + H2O (R04544, EC 4.2.1.59). Catalysed by 3-hydroxyacyl-[acyl-carrier protein] dehydratase / trans-2-decenoyl-[acyl-carrier protein] isomerase: fabA; 3-hydroxyacyl-[acyl-carrier-protein] dehydratase: fabZ.
Step 28: trans-Hexadec-2-enoyl-[acp] <=> Hexadecanoyl-[acp]. Hexadecanoyl-[acp] + NAD+ <=> trans-Hexadec-2-enoyl-[acp] + NADH + H+ (R04969, EC 1.3.1.9). Catalysed by enoyl-[acyl-carrier protein] reductase I: fabI. Alternatively: Hexadecanoyl-[acp] + NADP+ <=> trans-Hexadec-2-enoyl-[acp] + NADPH + H+ (R04970, EC 1.3.1.10). Catalysed by enoyl-[acyl-carrier protein] reductase I: fabI.

## Reaction sequence 2 (genes listed for only part of it)
Step 1: Acetyl-CoA <=> Malonyl-CoA. ATP + Acetyl-CoA + HCO3- <=> ADP + Orthophosphate + Malonyl-CoA (R00742, EC 6.4.1.2). Catalysed by acetyl-CoA carboxylase, biotin carboxylase subunit: accC (BSUIS_A0945); acetyl-CoA carboxylase carboxyl transferase subunit alpha: accA (BSUIS_A1873); acetyl-CoA carboxylase carboxyl transferase subunit beta: accD (BSUIS_A1947); acetyl-CoA carboxylase biotin carboxyl carrier protein: accB (BSUIS_A0946).
Step 2: Malonyl-CoA => Malonyl-[acyl-carrier protein]. Malonyl-CoA + Acyl-carrier protein <=> CoA + Malonyl-[acyl-carrier protein] (R01626, EC 2.3.1.39). Catalysed by [acyl-carrier-protein] S-malonyltransferase: fabD (BSUIS_A0483).
Step 3: From the substrate of step 1: Acetyl-CoA => Acetyl-[acyl-carrier protein]. Reaction R01624. No gene is listed for this step.
Step 4: Acetyl-[acyl-carrier protein] + Malonyl-[acyl-carrier protein] => Acetoacetyl-[acp]. Reaction R04355 (BSUIS_A2009, BSUIS_A0487, tcmK, BSUIS_A0892), as in step 1 of reaction sequence 1.
- Alternative to steps 3-4: Acetyl-CoA + Malonyl-[acyl-carrier protein] => Acetoacetyl-[acp]. Acetyl-CoA + Malonyl-[acyl-carrier protein] <=> Acetoacetyl-[acp] + CoA + CO2 (R10707, EC 2.3.1.180). Catalysed by 3-oxoacyl-[acyl-carrier-protein] synthase III: fabH (BSUIS_A0811), BSUIS_B0488.

## Further reactions
- Hexadecanoic acid => Palmitoyl-CoA. ATP + Hexadecanoic acid + CoA <=> AMP + Palmitoyl-CoA + Diphosphate (R01280, EC 6.2.1.3). Catalysed by long-chain-fatty-acid---CoA ligase: BSUIS_A0314.
- Acyl-[acyl-carrier protein] + Malonyl-[acyl-carrier protein] => 3-Oxoacyl-[acyl-carrier protein]. Acyl-[acyl-carrier protein] + Malonyl-[acyl-carrier protein] <=> 3-Oxoacyl-[acyl-carrier protein] + CO2 + Acyl-carrier protein (R02768, EC 2.3.1.179, 2.3.1.41). Catalysed by 3-oxoacyl-[acyl-carrier-protein] synthase I: BSUIS_A2009; 3-oxoacyl-[acyl-carrier-protein] synthase II: BSUIS_A0487, tcmK, BSUIS_A0892.
- 3-Oxoacyl-[acyl-carrier protein] <=> (3R)-3-Hydroxyacyl-[acyl-carrier protein]. (3R)-3-Hydroxyacyl-[acyl-carrier protein] + NADP+ <=> 3-Oxoacyl-[acyl-carrier protein] + NADPH + H+ (R02767, EC 1.1.1.100). Catalysed by 3-oxoacyl-[acyl-carrier protein] reductase: BSUIS_B0399, BSUIS_B0032, BSUIS_B0769, BSUIS_B1008, nodG.
- (3R)-3-Hydroxyacyl-[acyl-carrier protein] <=> trans-2,3-Dehydroacyl-[acyl-carrier protein]. (3R)-3-Hydroxyacyl-[acyl-carrier protein] <=> trans-2,3-Dehydroacyl-[acyl-carrier protein] + H2O (R10208, EC 4.2.1.59). Catalysed by 3-hydroxyacyl-[acyl-carrier protein] dehydratase / trans-2-decenoyl-[acyl-carrier protein] isomerase: fabA; 3-hydroxyacyl-[acyl-carrier-protein] dehydratase: fabZ.
- trans-2,3-Dehydroacyl-[acyl-carrier protein] <=> Acyl-[acyl-carrier protein]. Acyl-[acyl-carrier protein] + NAD+ <=> trans-2,3-Dehydroacyl-[acyl-carrier protein] + NADH + H+ (R01403, EC 1.3.1.9). Catalysed by enoyl-[acyl-carrier protein] reductase I: fabI.
- trans-2,3-Dehydroacyl-[acyl-carrier protein] <=> Acyl-[acyl-carrier protein]. Acyl-[acyl-carrier protein] + NADP+ <=> trans-2,3-Dehydroacyl-[acyl-carrier protein] + NADPH + H+ (R01404, EC 1.3.1.10). Catalysed by enoyl-[acyl-carrier protein] reductase I: fabI.
- Hexadecanoyl-[acp] + Malonyl-[acyl-carrier protein] => 3-Oxostearoyl-[acp]. Hexadecanoyl-[acp] + Malonyl-[acyl-carrier protein] <=> 3-Oxostearoyl-[acp] + Acyl-carrier protein + CO2 (R07762, EC 2.3.1.179, 2.3.1.41). Catalysed by 3-oxoacyl-[acyl-carrier-protein] synthase I: BSUIS_A2009; 3-oxoacyl-[acyl-carrier-protein] synthase II: BSUIS_A0487, tcmK, BSUIS_A0892.
- 3-Oxostearoyl-[acp] <=> (3R)-3-Hydroxyoctadecanoyl-[acyl-carrier protein]. 3-Oxostearoyl-[acp] + NADPH + H+ <=> (3R)-3-Hydroxyoctadecanoyl-[acyl-carrier protein] + NADP+ (R07763, EC 1.1.1.100). Catalysed by 3-oxoacyl-[acyl-carrier protein] reductase: BSUIS_B0399, BSUIS_B0032, BSUIS_B0769, BSUIS_B1008, nodG.
- (3R)-3-Hydroxyoctadecanoyl-[acyl-carrier protein] <=> (2E)-Octadecenoyl-[acp]. (3R)-3-Hydroxyoctadecanoyl-[acyl-carrier protein] <=> (2E)-Octadecenoyl-[acp] + H2O (R07764, EC 2.3.1.-, 4.2.1.-). Catalysed by 3-hydroxyacyl-[acyl-carrier-protein] dehydratase: fabZ.
- (2E)-Octadecenoyl-[acp] <=> Octadecanoyl-[acyl-carrier protein]. (2E)-Octadecenoyl-[acp] + NADH + H+ <=> Octadecanoyl-[acyl-carrier protein] + NAD+ (R07765, EC 1.3.1.9). Catalysed by enoyl-[acyl-carrier protein] reductase I: fabI.
- trans-Dec-2-enoyl-[acp] <=> cis-Dec-3-enoyl-[acp] (R07639, EC 5.3.3.14). Catalysed by 3-hydroxyacyl-[acyl-carrier protein] dehydratase / trans-2-decenoyl-[acyl-carrier protein] isomerase: fabA.
- Long-chain fatty acid => Long-chain acyl-CoA. ATP + Long-chain fatty acid + CoA <=> AMP + Diphosphate + Long-chain acyl-CoA (R00390, EC 6.2.1.3). Catalysed by long-chain-fatty-acid---CoA ligase: BSUIS_A0314.

## Other genes on the map
- acpP (BSUIS_A0485): acyl carrier protein [K02078]

Name of this pathway: Fatty acid biosynthesis - Brucella suis ATCC 23445
KEGG pathway bmt00061
Class: Metabolism > Lipid metabolism

## Modules complete in this genome
- beta-Oxidation, acyl-CoA synthesis (M00086)
- Fatty acid biosynthesis, initiation (M00082)
- Fatty acid biosynthesis, elongation (M00083)
